Cardiolipin Biosynthesis CL(i-12:0/i-20:0/a-15:0/i-17:0) (SMP0053694, PW054602)

Organism: Homo sapiens
Category: Disease

Description
Cardiolipin (CL) is an important component of the inner mitochondrial membrane where it constitutes about 20% of the total lipid composition. It is essential for the optimal function of numerous enzymes that are involved in mitochondrial energy metabolism. (Wikipedia) Cardiolipin biosynthesis occurs mainly in the mitochondria, but there also exists an alternative synthesis route for CDP-diacylglycerol that takes place in the endoplasmic reticulum. This second route may supplement this pathway. All membrane-localized enzymes are coloured dark green in the image. First, dihydroxyacetone phosphate (or glycerone phosphate) from glycolysis is used by the cytosolic enzyme glycerol-3-phosphate dehydrogenase [NAD(+)] to synthesize sn-glycerol 3-phosphate. Second, the mitochondrial outer membrane enzyme glycerol-3-phosphate acyltransferase esterifies an acyl-group to the sn-1 position of sn-glycerol 3-phosphate to form 1-acyl-sn-glycerol 3-phosphate (lysophosphatidic acid or LPA). Third, the enzyme 1-acyl-sn-glycerol-3-phosphate acyltransferase converts LPA into phosphatidic acid (PA or 1,2-diacyl-sn-glycerol 3-phosphate) by esterifying an acyl-group to the sn-2 position of the glycerol backbone. PA is then transferred to the inner mitochondrial membrane to continue cardiolipin synthesis. Fourth, magnesium-dependent phosphatidate cytidylyltransferase catalyzes the conversion of PA into CDP-diacylglycerol. Fifth, CDP-diacylglycerol--glycerol-3-phosphate 3-phosphatidyltransferase synthesizes phosphatidylglycerophosphate (PGP). Sixth, phosphatidylglycerophosphatase and protein-tyrosine phosphatase dephosphorylates PGP to form phosphatidylglycerol (PG). Last, cardiolipin synthase catalyzes the synthesis of cardiolipin by transferring a phosphatidyl group from a second CDP-diacylglycerol to PG. It requires a divalent metal cation cofactor. Newly synthesized cardiolipins undergo remodeling, a process carried out by the enzyme tafazzin. A mutated tafazzin gene disrupts this post-synthetic remodeling and causes Barth syndrome (BTHS), an X-linked human disease (PMID: 16973164). BTHS patients seem to lack acyl specificity and consequently, many potential cardiolipin species can exist (PMID: 16226238).

Reactions
1. NADH + Dihydroxyacetone phosphate + Hydrogen Ion => NAD + Glycerol 3-phosphate; catalysed by Glycerol-3-phosphate dehydrogenase [NAD(+)], cytoplasmic (GPD1)
2. Isododecanoyl-CoA + Glycerol 3-phosphate => Coenzyme A + LPA(i-12:0/0:0); catalysed by Glycerol-3-phosphate acyltransferase 1, mitochondrial (GPAM)
3. LPA(i-12:0/0:0) + Isoeicosanoyl-CoA => Coenzyme A + PA(i-12:0/i-20:0); catalysed by 1-acyl-sn-glycerol-3-phosphate acyltransferase epsilon (AGPAT5)
4. Cytidine triphosphate + PA(i-12:0/i-20:0) => CDP-DG(i-12:0/i-20:0) + Pyrophosphate; catalysed by Phosphatidate cytidylyltransferase 2 (CDS2); EC 2.7.7.41
5. CDP-DG(i-12:0/i-20:0) + Glycerol 3-phosphate => Cytidine monophosphate + PGP(i-12:0/i-20:0); catalysed by CDP-diacylglycerol--glycerol-3-phosphate 3-phosphatidyltransferase, mitochondrial (PGS1); EC 2.7.8.5
6. Water + PGP(i-12:0/i-20:0) => Phosphate + PG(i-12:0/i-20:0); catalysed by Phosphatidylglycerophosphatase and protein-tyrosine phosphatase 1 (PTPMT1)
7. CDP-DG(a-15:0/i-17:0) + PG(i-12:0/i-20:0) => Cytidine monophosphate + CL(i-12:0/i-20:0/a-15:0/i-17:0); catalysed by Cardiolipin synthase (CRLS1)

Linked pathways
Glycolysis via Dihydroxyacetone phosphate

Proteins
Phosphatidate cytidylyltransferase 2 (CDS2, O95674); Cardiolipin synthase (CRLS1, Q9UJA2); CDP-diacylglycerol--glycerol-3-phosphate 3-phosphatidyltransferase, mitochondrial (PGS1, Q32NB8); Glycerol-3-phosphate acyltransferase 1, mitochondrial (GPAM, Q9HCL2); Glycerol-3-phosphate dehydrogenase [NAD(+)], cytoplasmic (GPD1, P21695); Phosphatidylglycerophosphatase and protein-tyrosine phosphatase 1 (PTPMT1, Q8WUK0); 1-acyl-sn-glycerol-3-phosphate acyltransferase epsilon (AGPAT5, Q9NUQ2)

Metabolites
CDP-DG(a-15:0/i-17:0); CDP-DG(i-12:0/i-20:0); CL(i-12:0/i-20:0/a-15:0/i-17:0); Coenzyme A; Cytidine monophosphate; Cytidine triphosphate; Dihydroxyacetone phosphate; Glycerol 3-phosphate; Hydrogen Ion; Isododecanoyl-CoA; Isoeicosanoyl-CoA; LPA(i-12:0/0:0); NAD; NADH; PA(i-12:0/i-20:0); PG(i-12:0/i-20:0); PGP(i-12:0/i-20:0); Phosphate; Pyrophosphate; Water

References
PMID 16678169, PMID 21173190, PMID 22409430, PMID 18238778, PMID 16460752, PMID 24549054, PMID 7772607, PMID 14702039, PMID 17974005